Phenylalanine, tyrosine and tryptophan biosynthesis in Parabacteroides sp. CAG:409 (metagenomic species pangenome msp_0143)
Subsystem of Gut microbiome atlas model msp_0143, a genome-scale metabolic model of Parabacteroides sp. CAG:409 (metagenomic species pangenome msp_0143). It holds 18 reactions.
The model file names no subsystems; reactions are grouped by the subsystem or pathway that their identifiers have in BiGG, VMH, KEGG or MetaCyc, so a group may be only a fragment of its pathway.

- L-Serine + indol => H2O + L-Tryptophan in the cytosol. L-Serine hydro-lyase (adding indoleglycerol-phosphate) (EC 4.2.1.20), no gene assigned.
- H+ + Pretyrosine => H2O + CO2 + L-Phenylalanine in the cytosol. L-Arogenate hydro-lyase (decarboxylating) (EC 4.2.1.51, 4.2.1.91), no gene assigned.
- H2O + Phosphoenolpyruvate + D-Erythrose4-phosphate => Phosphate + H+ + DAHP in the cytosol. Phosphoenolpyruvate:D-erythrose-4-phosphate (EC 2.5.1.54, 4.1.2.15), no gene assigned.
- DAHP => Phosphate + H+ + 5-Dehydroquinate in the cytosol. 2-Dehydro-3-deoxy-D-arabino-heptonate 7-phosphate phosphate-lyase (EC 4.2.3.4, 4.6.1.3), no gene assigned.
- 5-Dehydroquinate => H2O + 3-Dehydroshikimate in the cytosol. 3-Dehydroquinate hydro-lyase (EC 4.2.1.10), no gene assigned.
- NADP + Shikimate <=> NADPH + H+ + 3-Dehydroshikimate in the cytosol. Shikimate:NADP+ 5-oxidoreductase (EC 1.1.1.25, 1.1.1.282), no gene assigned.
- Glyceraldehyde3-phosphate + indol => Indoleglycerol phosphate in the cytosol. (1S,2R)-1-C-(indol-3-yl)glycerol 3-phosphate (EC 4.1.2.8, 4.2.1.20), no gene assigned.
- ATP + Shikimate => ADP + 3-phosphoshikimate in the cytosol. ATP:shikimate 3-phosphotransferase (EC 2.7.1.71), no gene assigned.
- Phosphoenolpyruvate + 3-phosphoshikimate <=> Phosphate + H+ + 5-O--1-Carboxyvinyl-3-phosphoshikimate in the cytosol. Phosphoenolpyruvate:3-phosphoshikimate (EC 2.5.1.19), no gene assigned.
- 5-O--1-Carboxyvinyl-3-phosphoshikimate => Phosphate + H+ + Chorismate in the cytosol. 5-O-(1-Carboxyvinyl)-3-phosphoshikimate phosphate-lyase (EC 4.2.3.5), no gene assigned.
- NH3 + Chorismate => H2O + Pyruvate + H+ + Anthranilate in the cytosol. Chorismate pyruvate-lyase (amino-accepting) (EC 4.1.3.27), no gene assigned.
- Anthranilate + PRPP => PPi + N-5-phosphoribosyl-anthranilate in the cytosol. N-(5-Phospho-D-ribosyl)anthranilate:pyrophosphate (EC 2.4.2.18), no gene assigned.
- N-5-phosphoribosyl-anthranilate <=> 1-(2-carboxyphenylamino)-1-deoxyribulose 5-phosphate in the cytosol. N-(5-Phospho-beta-D-ribosyl)anthranilate ketol-isomerase (EC 5.3.1.24), no gene assigned.
- H+ + 1-(2-carboxyphenylamino)-1-deoxyribulose 5-phosphate => H2O + CO2 + Indoleglycerol phosphate in the cytosol. 1-(2-Carboxyphenylamino)-1-deoxy-D-ribulose-5-phosphate (EC 4.1.1.48), no gene assigned.
- L-Glutamine + Chorismate => Pyruvate + L-Glutamate + H+ + Anthranilate in the cytosol. Chorismate pyruvate-lyase (amino-accepting) (EC 4.1.3.27), no gene assigned.
- Chorismate => Prephenate in the cytosol. Chorismate pyruvatemutase (EC 5.4.99.5), no gene assigned.
- H+ + Prephenate => H2O + CO2 + Phenylpyruvate in the cytosol. Prephenate hydro-lyase (decarboxylating) (EC 4.2.1.51, 4.2.1.91), no gene assigned.
- NAD + Prephenate => NADH + CO2 + p-hydroxyphenylpyruvate in the cytosol. Prephenate:NAD+ oxidoreductase(decarboxylating) (EC 1.3.1.12, 1.3.1.43, 1.3.1.52), no gene assigned.